L-ascorbate utilization (and related gene clusters) in Streptococcus pyogenes MGAS6180
Subsystem of Streptococcus pyogenes MGAS6180 SEED model (ModelSEED/ProjectNotebooks), a genome-scale metabolic model of Streptococcus pyogenes MGAS6180. It holds 4 reactions and 4 genes.

1. L-ascorbate 6-phosphate lactonase, EC 3.1.1.-
   H2O + L-Ascorbate 6-phosphate => 3-keto-L-gulonate-6-phosphate  (cytosol)
   Genes: peg.247

2. 3-dehydro-L-gulonate-6-phosphate carboxy-lyase, EC 4.1.1.85
   H+ + 3-keto-L-gulonate-6-phosphate => CO2 + L-Xylulose 5-phosphate  (cytosol)
   Genes: peg.242

3. L-ribulose-5-phosphate 3-epimerase, EC 5.1.3.22
   L-ribulose-5-phosphate <=> L-Xylulose 5-phosphate  (cytosol)
   Genes: peg.243

4. L-ribulose-5-phosphate 4-epimerase, EC 5.1.3.4
   L-ribulose-5-phosphate <=> D-Xylulose5-phosphate  (cytosol)
   Genes: peg.244